Nucleotide interconversion in Escherichia coli 5412
Subsystem of AGORA2 Escherichia coli 5412, a genome-scale metabolic model of Escherichia coli 5412, version 2.01. It holds 86 reactions and 72 genes.

1. 2,3-Cyclic UMP 3-nucleotidohydrolase (23PDE2), EC 3.1.4.16
   2,3-cyclic UMP(1-) + H2O => 3-UMP(2-) + H+  (cytosol)
   Genes: EC5412_RS01110

2. 2,3-Cyclic CMP 3-nucleotidohydrolase (23PDE4), EC 3.1.4.16
   2,3-Cyclic CMP + H2O => 3-cmp + H+  (cytosol)
   Genes: EC5412_RS01110

3. 2,3-Cyclic AMP 3-nucleotidohydrolase (23PDE7), EC 3.1.4.16
   2,3-Cyclic AMP + H2O => 3-AMP(2-) + H+  (cytosol)
   Genes: EC5412_RS01110

4. 2,3-Cyclic GMP 3-nucleotidohydrolase (23PDE9), EC 3.1.4.16
   2,3-Cyclic GMP + H2O => 3-GMP + H+  (cytosol)
   Genes: EC5412_RS01110

5. Adenylate Kinase (ADK1), EC 2.7.4.3
   AMP + ATP <=> 2 ADP  (cytosol)
   Genes: 1005561.3.588_17.peg

6. Adentylate Kinase (GTP) (ADK3), EC 2.7.4.10, 2.7.4.4
   AMP + GTP <=> ADP + GDP  (cytosol)
   Genes: 1005561.3.588_17.peg

7. Adenylate Cyclase (ADNCYC), EC 4.6.1.1
   ATP => 3,5-cyclic AMP(1-) + Diphosphate  (cytosol)
   Genes: (WP_000281680.1 or EC5412_RS07145 or EC5412_RS03285) or (EC5412_RS07145 or WP_000281680.1 or EC5412_RS03285)

8. 3, 5-Cyclic-Nucleotide Phosphodiesterase (PDE1), EC 3.1.4.17, 3.1.4.53
   3,5-cyclic AMP(1-) + H2O => AMP + H+  (cytosol)
   Genes: EC5412_RS07225

9. ADPribose Diphosphatase (ADPRDP), EC 3.6.1.13
   ADPribose + H2O => AMP + 2 H+ + alpha-D-Ribose 5-phosphate  (cytosol)
   Genes: EC5412_RS07215 or WP_000917117.1

10. AMP nucleosidase (AMPN), EC 3.2.2.4
   AMP + H2O => Adenine + alpha-D-Ribose 5-phosphate  (cytosol)
   Genes: WP_001060244.1 or EC5412_RS12500

11. adenine deaminase (ADD), EC 3.5.4.2
   Adenine + H2O + H+ => Hypoxanthine + Ammonium  (cytosol)
   Genes: WP_001065705.1 or EC5412_RS03940

12. hypoxanthine dehydrogenase (HXAND), EC 1.17.1.4
   H2O + Hypoxanthine + NAD+ => H+ + NADH + Xanthine  (cytosol)
   Genes: EC5412_RS23335 or EC5412_RS08060 or EC5412_RS08055 or EC5412_RS08050

13. Purine-Nucleoside Phosphorylase (Xanthosine) (PUNP7), EC 2.4.2.-, 2.4.2.1
   phosphate + xanthosine <=> alpha-D-Ribose 1-phosphate + Xanthine  (cytosol)
   Genes: EC5412_RS24845 or WP_000224877.1

14. Purine-Nucleoside Phosphorylase (Adenosine) (PUNP1), EC 2.4.2.1
   Adenosine + phosphate <=> Adenine + alpha-D-Ribose 1-phosphate  (cytosol)
   Genes: EC5412_RS24845 or WP_000224877.1

15. Ap4A hydrolase (AP4AH), EC 3.6.1.41
   P(1),P(4)-bis(5-adenosyl) tetraphosphate(4-) + H2O => 2 ADP + 2 H+  (cytosol)
   Genes: EC5412_RS24515

16. 3, 5-Bisphosphate Nucleotidase (BPNT), EC 3.1.3.7, 3.1.3.97
   H2O + adenosine 3,5-bismonophosphate(4-) => AMP + phosphate  (cytosol)
   Genes: EC5412_RS01105

17. 3,5-Cyclic-nucleotide 5-nucleotidohydrolase (CNNH)
   3,5-Cyclic nucleotide + H2O <=> Nucleoside 5-phosphate  (cytosol)
   Genes: EC5412_RS07225

18. ATPcytidine 5-Phosphotransferase (CYTDK1), EC 2.7.1.213, 2.7.1.48
   ATP + Cytidine => ADP + CMP + H+  (cytosol)
   Genes: EC5412_RS11855 or WP_001295424.1 or (EC5412_RS08415 or WP_000808390.1)

19. cytidine kinase (GTP) (CYTDK2), EC 2.7.1.213, 2.7.1.48
   Cytidine + GTP => CMP + GDP + H+  (cytosol)
   Genes: EC5412_RS11855 or WP_001295424.1 or (WP_000808390.1 or EC5412_RS08415)

20. Cytidylate Kinase (CMP) (CYTK1), EC 2.7.4.14, 2.7.4.25
   ATP + CMP <=> ADP + CDP  (cytosol)
   Genes: WP_000125016.1 or EC5412_RS19740

21. adenylate kinase (CTP) (ADK5)
   AMP + CTP <=> ADP + CDP  (cytosol)
   Genes: 1005561.3.588_17.peg

22. Nucleoside-Diphosphate Kinase (ATP:CDP) (NDPK3), EC 2.7.4.6
   ATP + CDP <=> ADP + CTP  (cytosol)
   Genes: EC5412_RS09765 or WP_000963837.1

23. dCTP deaminase (DCTPD2), EC 3.5.4.13
   CTP + H2O + H+ => Ammonium + UTP  (cytosol)
   Genes: WP_001234777.1 or EC5412_RS11860

24. CTP Synthase (NH3) (CTPS1), EC 6.3.4.2
   ATP + Ammonium + UTP => ADP + CTP + 2 H+ + phosphate  (cytosol)
   Genes: EC5412_RS08530 or (WP_000207678.1 or EC5412_RS06570)

25. ribonucleoside-triphosphate reductase (CTP) (RNTR3), EC 1.17.4.2
   CTP + Reduced thioredoxin => dCTP + H2O + Oxidized thioredoxin  (cytosol)
   Genes: EC5412_RS00990

26. adenylate kinase (dCTP) (ADK8)
   AMP + dCTP <=> ADP + dCDP  (cytosol)
   Genes: 1005561.3.588_17.peg

27. Cytidylate Kinase (dCMP) (CYTK2), EC 2.7.4.13, 2.7.4.14, 2.7.4.25
   ATP + dCMP <=> ADP + dCDP  (cytosol)
   Genes: WP_000125016.1 or EC5412_RS19740

28. Nucleoside-Diphosphate Kinase (ATP:dCDP) (NDPK7), EC 2.7.4.6
   ATP + dCDP <=> ADP + dCTP  (cytosol)
   Genes: EC5412_RS09765 or WP_000963837.1

29. dCTP deaminase (DCTPD), EC 3.5.4.13
   dCTP + H2O + H+ => dUTP + Ammonium  (cytosol)
   Genes: EC5412_RS11860 or WP_001234777.1

30. adenylate kinase (dUTP) (ADK11)
   AMP + dUTP <=> ADP + dUDP  (cytosol)
   Genes: 1005561.3.588_17.peg

31. Nucleoside-Diphosphate Kinase (ATP:dUDP) (NDPK6), EC 2.7.4.6
   ATP + dUDP <=> ADP + dUTP  (cytosol)
   Genes: EC5412_RS09765 or WP_000963837.1

32. ATP:dUMP Phosphotransferase (URIDK3), EC 3.2.1.18
   ATP + dUMP <=> ADP + dUDP  (cytosol)
   Genes: EC5412_RS04225 or WP_001301691.1 or EC5412_RS01700

33. UTPcytidine 5-phosphotransferase (CYTDK4), EC 2.7.1.48
   Cytidine + UTP => CMP + H+ + UDP  (cytosol)
   Genes: EC5412_RS11855 or WP_001295424.1 or (EC5412_RS08415 or WP_000808390.1)

34. Nucleoside-Diphosphate Kinase (ATP:UDP) (NDPK2), EC 2.7.4.6
   ATP + UDP <=> ADP + UTP  (cytosol)
   Genes: 1005561.3.3239_16.peg

35. ribonucleoside-triphosphate reductase (UTP) (RNTR4), EC 1.17.4.2
   Reduced thioredoxin + UTP => dUTP + H2O + Oxidized thioredoxin  (cytosol)
   Genes: EC5412_RS00990

36. Uridine triphosphate:AMP phosphotransferase (UTPATPT), EC 2.7.4.10
   AMP + UTP <=> ADP + UDP  (cytosol)
   Genes: 1005561.3.588_17.peg

37. Ribonucleoside-Diphosphate Reductase (CDP) (RNDR3), EC 1.17.4.1
   CDP + Reduced thioredoxin => dCDP + H2O + Oxidized thioredoxin  (cytosol)
   Genes: EC5412_RS11065 or (EC5412_RS09055 and EC5412_RS09060 and EC5412_RS09050) or EC5412_RS11070

38. Deoxyguanylate Kinase (dGMP:ATP) (DGK1), EC 2.7.4.12, 2.7.4.13, 2.7.4.8
   ATP + dGMP <=> ADP + dGDP  (cytosol)
   Genes: (WP_001301691.1 or EC5412_RS01700 or EC5412_RS04225) or (WP_001301691.1 or EC5412_RS01700 or EC5412_RS04225)

39. adenylate kinase (dGTP) (ADK9)
   AMP + dGTP <=> ADP + dGDP  (cytosol)
   Genes: 1005561.3.588_17.peg

40. Nucleoside-Diphosphate Kinase (ATP:dGDP) (NDPK5), EC 2.7.4.6
   ATP + dGDP <=> ADP + dGTP  (cytosol)
   Genes: EC5412_RS09765 or WP_000963837.1

41. Nucleoside triphosphate tripolyhydrolase (NTPTP1), EC 3.1.5.1
   dGTP + H2O => Deoxyguanosine + triphosphate(5-)  (cytosol)
   Genes: WP_000057080.1

42. adenylate kinase (Inorganic triphosphate) (ADK2), EC 2.7.4.3
   AMP + triphosphate(5-) <=> ADP + Diphosphate  (cytosol)
   Genes: EC5412_RS22350 or WP_001220233.1

43. Deoxyuridine Kinase (ATP:Deoxyuridine) (DURIK1), EC 2.7.1.145, 2.7.1.21
   ATP + Deoxyuridine => ADP + dUMP + H+  (cytosol)
   Genes: (WP_000068086.1 or EC5412_RS17040) or WP_001173673.1

44. Thymidylate Synthase (TMDS), EC 2.1.1.45
   dUMP + 5,10-Methylenetetrahydrofolate => 7,8-Dihydrofolate + dTMP  (cytosol)
   Genes: 1005561.3.3553_20.peg

45. DTMP Kinase (DTMPK), EC 2.7.4.12, 2.7.4.13, 2.7.4.9
   ATP + dTMP => ADP + dTDP  (cytosol)
   Genes: WP_001257004.1 or EC5412_RS18370

46. adenylate kinase (dTTP) (ADK10)
   AMP + dTTP <=> ADP + dTDP  (cytosol)
   Genes: 1005561.3.588_17.peg

47. Nucleoside-Diphosphate Kinase (ATP:dTDP) (NDPK4), EC 2.7.4.6
   ATP + dTDP <=> ADP + dTTP  (cytosol)
   Genes: EC5412_RS09765 or WP_000963837.1

48. Deoxyuridine Phosphorylase (DURIPP), EC 2.4.2.1, 2.4.2.2, 2.4.2.3, 2.4.2.4
   Deoxyuridine + phosphate <=> 2-Deoxy-D-ribose 1-phosphate + uracil  (cytosol)
   Genes: EC5412_RS24845 or WP_000224877.1

49. guanosine-5-triphosphate,3-diphosphate diphosphatase (GTPDPDP), EC 3.6.1.40
   Guanosine 3-diphosphate 5-triphosphate + H2O => H+ + phosphate + Guanosine 3,5-bis(diphosphate)  (cytosol)
   Genes: EC5412_RS03425 or WP_001295254.1

50. guanosine-3,5-bis(diphosphate) 3-diphosphatase (PPGPPDP), EC 3.1.7.2
   H2O + Guanosine 3,5-bis(diphosphate) => GDP + Diphosphate  (cytosol)
   Genes: EC5412_RS08510 or EC5412_RS04215

51. Inosine hydrolase (INSH), EC 3.2.2.8
   H2O + Inosine => Hypoxanthine + D-ribose  (cytosol)
   Genes: EC5412_RS11385 or EC5412_RS24620

52. Nucleoside-Diphosphate Kinase (ATP:GDP) (NDPK1), EC 2.7.4.6
   ATP + GDP <=> ADP + GTP  (cytosol)
   Genes: EC5412_RS09765 or WP_000963837.1

53. Nucleoside-Diphosphate Kinase (ATP:DIDP) (NDPK10), EC 2.7.4.6
   ATP + dIDP <=> ADP + dITP(4-)  (cytosol)
   Genes: WP_000963837.1

54. ATP:nucleoside-phosphate phosphotransferase (NPPH)
   ATP + Nucleoside phosphate <=> ADP + Nucleoside diphosphate  (cytosol)
   Genes: EC5412_RS01700 or WP_001301691.1 or EC5412_RS04225

55. 5-Nucleotidase (dAMP) (NTD6), EC 3.1.3.5, 3.1.3.89
   dAMP(2-) + H2O => 2-deoxyadenosine + phosphate  (cytosol)
   Genes: EC5412_RS22320

56. Deoxyadenosine Deaminase (DADA), EC 3.5.4.4
   2-deoxyadenosine + H2O + H+ => Deoxyinosine + Ammonium  (cytosol)
   Genes: WP_000567512.1 or EC5412_RS14795

57. 5-Nucleotidase (AMP) (NTD7), EC 3.1.3.5
   AMP + H2O => Adenosine + phosphate  (cytosol)
   Genes: EC5412_RS22320

58. Adenosine Kinase (ADNK1), EC 2.7.1.20, 2.7.1.74
   Adenosine + ATP => ADP + AMP + H+  (cytosol)
   Genes: WP_001269511.1 or EC5412_RS24265

59. 5-Nucleotidase (dGMP) (NTD8), EC 3.1.3.5, 3.1.3.89
   dGMP + H2O => Deoxyguanosine + phosphate  (cytosol)
   Genes: EC5412_RS22320

60. 3, 5-Cyclic-Nucleotide Phosphodiesterase (PDE4), EC 3.1.4.17, 3.1.4.35
   3,5-cyclic GMP(1-) + H2O => GMP + H+  (cytosol)
   Genes: EC5412_RS07225

61. Guanylate Kinase (GMP:ATP) (GK1), EC 2.7.4.8
   ATP + GMP <=> ADP + GDP  (cytosol)
   Genes: (EC5412_RS04225 or WP_001301691.1 or EC5412_RS01700) or (WP_001301691.1 or EC5412_RS01700 or EC5412_RS04225)

62. guanylate kinase (GMPdATP) (GK2), EC 2.7.4.8
   dATP + GMP <=> dADP + GDP  (cytosol)
   Genes: EC5412_RS04225 or EC5412_RS01700 or WP_001301691.1

63. adenylate kinase (dATP) (ADK7)
   AMP + dATP <=> ADP + dADP  (cytosol)
   Genes: 1005561.3.588_17.peg

64. Nucleoside-Diphosphate Kinase (ATP:dADP) (NDPK8), EC 2.7.4.6
   ATP + dADP <=> ADP + dATP  (cytosol)
   Genes: EC5412_RS09765 or WP_000963837.1

65. ATP:AMP Phosphotransferase Ec:2.7.4.11 (r0345)
   ATP + dAMP(2-) <=> ADP + dADP  (cytosol)
   Genes: WP_001220233.1 or EC5412_RS22350

66. GMP Reductase (GMPR), EC 1.7.1.7
   GMP + 2 H+ + NADPH => IMP + NADP+ + Ammonium  (cytosol)
   Genes: 1005561.3.168.peg

67. Adenylosuccinate Synthase (ADSS), EC 6.3.4.4
   L-aspartate + GTP + IMP => N6-(1,2-Dicarboxyethyl)-AMP + GDP + 2 H+ + phosphate  (cytosol)
   Genes: 1005561.3.5086.peg

68. IMP Dehydrogenase (IMPD), EC 1.1.1.205
   H2O + IMP + NAD+ => H+ + NADH + Xanthosine 5-phosphate  (cytosol)
   Genes: 1005561.3.3228_19.peg

69. GMP Synthase (GMPS2), EC 6.3.5.2
   ATP + L-glutamine + H2O + Xanthosine 5-phosphate => AMP + L-glutamate + GMP + 2 H+ + Diphosphate  (cytosol)
   Genes: 1005561.3.3229_17.peg

70. 5-Nucleotidase (GMP) (NTD9), EC 3.1.3.5
   GMP + H2O => Guanosine + phosphate  (cytosol)
   Genes: EC5412_RS22320

71. Guanosine ribohydrolase (GNNUC), EC 3.2.2.1
   Guanosine + H2O => Guanine + D-ribose  (cytosol)
   Genes: EC5412_RS24620 or EC5412_RS11385

72. guanosine kinase (GSNK), EC 2.7.1.73
   ATP + Guanosine => ADP + GMP + H+  (cytosol)
   Genes: EC5412_RS22335

73. Guanosine Aminohydrolase (r1384), EC 3.5.4.15
   Guanosine + H2O + H+ <=> Ammonium + xanthosine  (cytosol)
   Genes: EC5412_RS12165

74. Xanthosine hydrolase (XTSNH), EC 3.2.2.8
   H2O + xanthosine => D-ribose + Xanthine  (cytosol)
   Genes: EC5412_RS11385 or EC5412_RS24620

75. 5-Nucleotidase (XMP) (NTD10), EC 3.1.3.5
   H2O + Xanthosine 5-phosphate => phosphate + xanthosine  (cytosol)
   Genes: EC5412_RS22320

76. Ribonucleoside-Diphosphate Reductase (ADP) (RNDR1), EC 1.17.4.1
   ADP + Reduced thioredoxin => dADP + H2O + Oxidized thioredoxin  (cytosol)
   Genes: EC5412_RS11065 or (EC5412_RS09050 and EC5412_RS09060 and EC5412_RS09055) or EC5412_RS11070

77. Ribonucleoside-Diphosphate Reductase (GDP) (RNDR2), EC 1.17.4.1
   GDP + Reduced thioredoxin => dGDP + H2O + Oxidized thioredoxin  (cytosol)
   Genes: EC5412_RS11065 or (EC5412_RS09055 and EC5412_RS09050 and EC5412_RS09060) or EC5412_RS11070

78. Ribonucleoside-Diphosphate Reductase (UDP) (RNDR4), EC 1.17.4.1
   Reduced thioredoxin + UDP => dUDP + H2O + Oxidized thioredoxin  (cytosol)
   Genes: EC5412_RS11065 or (EC5412_RS09055 and EC5412_RS09060 and EC5412_RS09050) or EC5412_RS11070

79. ribonucleoside-triphosphate reductase (ATP) (RNTR1), EC 1.17.4.2
   ATP + Reduced thioredoxin => dATP + H2O + Oxidized thioredoxin  (cytosol)
   Genes: EC5412_RS00990

80. ribonucleoside-triphosphate reductase (GTP) (RNTR2), EC 1.17.4.2
   GTP + Reduced thioredoxin => dGTP + H2O + Oxidized thioredoxin  (cytosol)
   Genes: EC5412_RS00990

81. Sulfate Adenylyltransferase (SADT), EC 2.7.7.4
   ATP + H+ + sulfate => 5-adenylyl sulfate(2-) + Diphosphate  (cytosol)
   Genes: 1005561.3.3469_9.peg or 1005561.3.3470_10.peg

82. Adenylyl-Sulfate Kinase (ADSK), EC 2.7.1.25
   5-adenylyl sulfate(2-) + ATP => ADP + H+ + Phosphoadenosine phosphosulfate  (cytosol)
   Genes: 1005561.3.3468.peg

83. Thymidine Kinase (ATP:Thymidine) (TMDK1), EC 2.7.1.145, 2.7.1.21
   ATP + Thymidine => ADP + dTMP + H+  (cytosol)
   Genes: (EC5412_RS17040 or WP_000068086.1) or WP_001173673.1

84. UMP Kinase (UMPK), EC 2.7.4.14, 2.7.4.22, 2.7.4.4
   ATP + UMP <=> ADP + UDP  (cytosol)
   Genes: (EC5412_RS22350 or WP_001220233.1) or (EC5412_RS04225 or EC5412_RS01700 or WP_001301691.1)

85. ITPcytidine 5-phosphotransferase (CYTDK3), EC 2.7.4.14
   Cytidine + ITP(3-) => CMP + H+ + IDP(3-)  (cytosol)
   Genes: (EC5412_RS19740 or WP_000125016.1) or (WP_000808390.1 or EC5412_RS08415)

86. Nucleoside-Diphosphate Kinase (ATP:IDP) (NDPK9), EC 2.7.4.6
   ATP + IDP(3-) <=> ADP + ITP(3-)  (cytosol)
   Genes: EC5412_RS09765 or WP_000963837.1

Genes: EC5412_RS01110, WP_001065705.1, EC5412_RS03940, 1005561.3.588_17.peg, EC5412_RS22350, WP_001220233.1, WP_000281680.1, EC5412_RS07145, EC5412_RS03285, WP_001269511.1, EC5412_RS24265, EC5412_RS07215, WP_000917117.1, 1005561.3.3468.peg, 1005561.3.5086.peg, WP_001060244.1, EC5412_RS12500, EC5412_RS24515, EC5412_RS01105, EC5412_RS07225, EC5412_RS08530, WP_000207678.1, EC5412_RS06570, EC5412_RS11855, WP_001295424.1, EC5412_RS08415, WP_000808390.1, EC5412_RS19740, WP_000125016.1, WP_000567512.1, EC5412_RS14795, EC5412_RS11860, WP_001234777.1, WP_001301691.1, EC5412_RS01700, EC5412_RS04225, WP_001257004.1, EC5412_RS18370, WP_000068086.1, EC5412_RS17040, WP_001173673.1, EC5412_RS24845, WP_000224877.1, 1005561.3.168.peg, 1005561.3.3229_17.peg, EC5412_RS24620, EC5412_RS11385, EC5412_RS22335, EC5412_RS03425, WP_001295254.1, EC5412_RS23335, EC5412_RS08060, EC5412_RS08055, EC5412_RS08050, 1005561.3.3228_19.peg, EC5412_RS09765, WP_000963837.1, 1005561.3.3239_16.peg, EC5412_RS22320, WP_000057080.1, EC5412_RS08510, EC5412_RS04215, EC5412_RS11065, EC5412_RS09050, EC5412_RS09060, EC5412_RS09055, EC5412_RS11070, EC5412_RS00990, 1005561.3.3469_9.peg, 1005561.3.3470_10.peg, 1005561.3.3553_20.peg, EC5412_RS12165